Oxidative Phosphorylation in Acinetobacter guillouiae NIPH 991
Subsystem of EMBL GEMs Acinetobacter guillouiae NIPH 991, a genome-scale metabolic model of Acinetobacter guillouiae NIPH 991. It holds 29 reactions and 51 genes.
The model file names no subsystems; reactions are grouped by the subsystem or pathway that their identifiers have in BiGG, VMH, KEGG or MetaCyc, so a group may be only a fragment of its pathway.

1. ATP synthase (four protons for one ATP) (periplasm), EC 3.6.3.14
   ADP [cytosol] + Phosphate [cytosol] + 4 H+ [periplasm] => ATP [cytosol] + 3 H+ [cytosol] + H2O [cytosol]
   Genes: atpE and atpD and atpG and atpA and AS4_RS20755 and atpB and AS4_RS20750 and WP_004823705.1

2. Cytochrome oxidase bd (ubiquinol-8: 2 protons)
   2 H+ [cytosol] + 0.5 O2 [cytosol] + Ubiquinol-8 [cytosol] => H2O [cytosol] + Ubiquinone-8 [cytosol] + 2 H+ [extracellular space]
   Genes: cydB and AS4_RS12210

3. Cytochrome oxidase bd (ubiquinol-8: 2 protons) (periplasm)
   2 H+ [cytosol] + 0.5 O2 [cytosol] + Ubiquinol-8 [cytosol] => H2O [cytosol] + Ubiquinone-8 [cytosol] + 2 H+ [periplasm]
   Genes: (cydB and AS4_RS12210) or (AS4_RS10365 and cydB)

4. Cytochrome oxidase bo3 (ubiquinol-8: 2.5 protons)
   2.5 H+ [cytosol] + 0.5 O2 [cytosol] + Ubiquinol-8 [cytosol] => H2O [cytosol] + Ubiquinone-8 [cytosol] + 2.5 H+ [extracellular space]
   Genes: WP_004719348.1 and WP_004719350.1 and cyoB and WP_004822435.1

5. Cytochrome oxidase bo3 (ubiquinol-8: 4 protons) (periplasm)
   4 H+ [cytosol] + 0.5 O2 [cytosol] + Ubiquinol-8 [cytosol] => H2O [cytosol] + Ubiquinone-8 [cytosol] + 4 H+ [periplasm]
   Genes: WP_004719348.1 and WP_004719350.1 and cyoB and WP_004822435.1

6. Glucose dehydrogenase (ubiquinone-8 as acceptor)
   Ubiquinone-8 [cytosol] + D-Glucose [extracellular space] + H2O [extracellular space] => Ubiquinol-8 [cytosol] + D-Gluconate [extracellular space] + H+ [extracellular space]
   Genes: AS4_RS18220

7. Glucose dehydrogenase (ubiquinone-8 as acceptor) (periplasm)
   Ubiquinone-8 [cytosol] + D-Glucose [periplasm] + H2O [periplasm] => Ubiquinol-8 [cytosol] + D-Gluconate [periplasm] + H+ [periplasm]
   Genes: WP_004816478.1 or AS4_RS18220

8. D-lactate dehydrogenase
   D-Lactate + Ubiquinone-8 => Pyruvate + Ubiquinol-8  (cytosol)
   Genes: WP_004823050.1

9. L-Lactate dehydrogenase (ubiquinone), EC 1.1.2.3
   L-Lactate + Ubiquinone-8 => Pyruvate + Ubiquinol-8  (cytosol)
   Genes: WP_004823052.1

10. NADH dehydrogenase (ubiquinone-8 & 3 protons) (periplasm), EC 1.6.5.3
   4 H+ [cytosol] + Nicotinamide adenine dinucleotide - reduced [cytosol] + Ubiquinone-8 [cytosol] => Nicotinamide adenine dinucleotide [cytosol] + Ubiquinol-8 [cytosol] + 3 H+ [periplasm]
   Genes: nuoL and nuoK and WP_004722832.1 and nuoI and nuoE and WP_004722840.1 and AS4_RS04255 and AS4_RS04250 and WP_004819326.1 and WP_004819329.1 and nuoH and WP_004819335.1 and nuoN

11. NADH dehydrogenase (ubiquinone-8 )
   H+ + Nicotinamide adenine dinucleotide - reduced + Ubiquinone-8 => Nicotinamide adenine dinucleotide + Ubiquinol-8  (cytosol)
   Genes: AS4_RS15370

12. NADPH Quinone Reductase (Ubiquinone-8)
   H+ + Nicotinamide adenine dinucleotide phosphate - reduced + Ubiquinone-8 => Nicotinamide adenine dinucleotide phosphate + Ubiquinol-8  (cytosol)
   Genes: WP_004822384.1 or WP_004822952.1

13. NAD transhydrogenase, EC 1.6.1.3
   Nicotinamide adenine dinucleotide + Nicotinamide adenine dinucleotide phosphate - reduced => Nicotinamide adenine dinucleotide - reduced + Nicotinamide adenine dinucleotide phosphate  (cytosol)
   Genes: sthA or (WP_004819018.1 and WP_004819021.1)

14. Quinol monooxygenase (Ubiquinol-8)
   2 O2 + Ubiquinol-8 => 2 H+ + 2 Superoxide anion + Ubiquinone-8  (cytosol)
   Genes: WP_004822381.1

15. QRr
   H+ + Nicotinamide adenine dinucleotide phosphate - reduced + Ubiquinone => Nicotinamide adenine dinucleotide phosphate + Ubiquinol  (cytosol)
   Genes: WP_004819376.1

16. Succinate dehydrogenase (irreversible)
   Ubiquinone-8 + Succinate => Fumarate + Ubiquinol-8  (cytosol)
   Genes: AS4_RS15915 and sdhD and WP_004717291.1 and WP_004823195.1

17. NAD(P) transhydrogenase, EC 1.6.1.1
   Nicotinamide adenine dinucleotide - reduced [cytosol] + Nicotinamide adenine dinucleotide phosphate [cytosol] + 2 H+ [extracellular space] => 2 H+ [cytosol] + Nicotinamide adenine dinucleotide [cytosol] + Nicotinamide adenine dinucleotide phosphate - reduced [cytosol]
   Genes: WP_004819018.1 and WP_004819021.1

18. NAD(P) transhydrogenase (periplasm), EC 1.6.1.1
   Nicotinamide adenine dinucleotide - reduced [cytosol] + Nicotinamide adenine dinucleotide phosphate [cytosol] + 2 H+ [periplasm] => 2 H+ [cytosol] + Nicotinamide adenine dinucleotide [cytosol] + Nicotinamide adenine dinucleotide phosphate - reduced [cytosol]
   Genes: WP_004819018.1 and WP_004819021.1

19. Thioredoxin reductase (NADPH), EC 1.8.1.9
   H+ + Nicotinamide adenine dinucleotide phosphate - reduced + Oxidized thioredoxin => Nicotinamide adenine dinucleotide phosphate + Reduced thioredoxin  (cytosol)
   Genes: WP_004723647.1 or WP_004818833.1 or WP_004820281.1 or AS4_RS09605 or (trxA and WP_004723647.1) or (WP_004723647.1 and WP_004821958.1)

20. Cytochrome oxidase bd (menaquinol-8: 2 protons) (periplasm)
   2 H+ [cytosol] + Menaquinol 8 [cytosol] + 0.5 O2 [cytosol] => H2O [cytosol] + Menaquinone 8 [cytosol] + 2 H+ [periplasm]
   Genes: cydB and AS4_RS12210

21. L-Lactate dehydrogenase (menaquinone), EC 1.1.2.3
   L-Lactate + Menaquinone 8 => Menaquinol 8 + Pyruvate  (cytosol)
   Genes: WP_004823052.1

22. Dimethyl sulfoxide reductase (Menaquinol 8) (periplasm)
   Menaquinol 8 [cytosol] + Dimethyl sulfoxide [periplasm] => Menaquinone 8 [cytosol] + Dimethyl sulfide [periplasm] + H2O [periplasm]

23. NADH dehydrogenase (menaquinone-8 & 0 protons)
   H+ + Menaquinone 8 + Nicotinamide adenine dinucleotide - reduced => Menaquinol 8 + Nicotinamide adenine dinucleotide  (cytosol)
   Genes: AS4_RS15370 or WP_004725790.1

24. Quinol monooxygenase (menaquinol 8)
   Menaquinol 8 + 2 O2 => 2 H+ + Menaquinone 8 + 2 Superoxide anion  (cytosol)
   Genes: WP_004822381.1

25. NADPH Quinone Reductase (Menaquinone-8)
   H+ + Menaquinone 8 + Nicotinamide adenine dinucleotide phosphate - reduced => Menaquinol 8 + Nicotinamide adenine dinucleotide phosphate  (cytosol)
   Genes: WP_004725790.1 or WP_004822384.1

26. Trimethylamine N-oxide reductase (menaquinol 8) (periplasm)
   Menaquinol 8 [cytosol] + H+ [periplasm] + Trimethylamine N-oxide [periplasm] => Menaquinone 8 [cytosol] + H2O [periplasm] + Trimethylamine [periplasm]

27. NADH dehydrogenase (demethylmenaquinone-8 & 0 protons)
   2-Demethylmenaquinone 8 + H+ + Nicotinamide adenine dinucleotide - reduced => 2-Demethylmenaquinol 8 + Nicotinamide adenine dinucleotide  (cytosol)
   Genes: AS4_RS15370

28. Tetrathionate Dehydrogenase Demethylmenaquinol 8 periplasm
   2-Demethylmenaquinol 8 [cytosol] + Tetrathionate [periplasm] => 2-Demethylmenaquinone 8 [cytosol] + 2 H+ [periplasm] + 2 Thiosulfate [periplasm]

29. NADPH Quinone Reductase (2-Demethylmenaquinone-8)
   2-Demethylmenaquinone 8 + H+ + Nicotinamide adenine dinucleotide phosphate - reduced => 2-Demethylmenaquinol 8 + Nicotinamide adenine dinucleotide phosphate  (cytosol)
   Genes: WP_004822384.1